A KEGG organism pathway
Organism: Bacillus cereus FRI-35 (Prokaryotes > Bacteria > Bacilli > Bacillus)
The steps and any description are KEGG's general ones. This genome's genes are matched to them by orthology.

Reaction sequence 1 (genes listed for only part of it):
1) D-Glucose 1-phosphate => UDP-glucose. UTP + D-Glucose 1-phosphate <=> Diphosphate + UDP-glucose (R00289, EC 2.7.7.9). Catalysed by UTP--glucose-1-phosphate uridylyltransferase: BCK_08995, BCK_10655.
2) UDP-glucose => Amylose. Reaction R00292. No gene is listed for this step.
3) From the substrate of step 1: D-Glucose 1-phosphate => ADP-glucose. ATP + D-Glucose 1-phosphate <=> Diphosphate + ADP-glucose (R00948, EC 2.7.7.27). Catalysed by glucose-1-phosphate adenylyltransferase: glgC (BCK_10800), BCK_10805.
4) ADP-glucose => Amylose. ADP-glucose + Amylose <=> ADP + Amylose (R02421, EC 2.4.1.21). Catalysed by starch synthase: glgA (BCK_10810).
5) Amylose <=> Starch (R02110, EC 2.4.1.18). Catalysed by 1,4-alpha-glucan branching enzyme: BCK_10795.

Reaction sequence 2:
1) Starch => D-Glucose 1-phosphate. Starch + Orthophosphate <=> Amylose + D-Glucose 1-phosphate (R02111, EC 2.4.1.1). Catalysed by glycogen phosphorylase: BCK_10815; pullulanase: BCK_11670, BCK_21225.
2) D-Glucose 1-phosphate <=> D-Glucose 6-phosphate (R08639, EC 5.4.2.2). Catalysed by phosphoglucomutase: BCK_10650.

Further reactions:
D-Glucose 1-phosphate => CDP-glucose. CTP + D-Glucose 1-phosphate <=> Diphosphate + CDP-glucose (R00956, EC 2.7.7.33). Catalysed by glucose-1-phosphate cytidylyltransferase: BCK_18315.
D-Glucose => D-Glucose 6-phosphate. ATP + D-Glucose <=> ADP + D-Glucose 6-phosphate (R00299, EC 2.7.1.2). Catalysed by glucokinase: BCK_13855, BCK_25465.
D-Glucose 6-phosphate <=> D-Fructose 6-phosphate (R00771, EC 5.3.1.9). Catalysed by glucose-6-phosphate isomerase: pgi (BCK_10760).
alpha,alpha'-Trehalose 6-phosphate => D-Glucose + D-Glucose 6-phosphate. H2O + alpha,alpha'-Trehalose 6-phosphate <=> D-Glucose + D-Glucose 6-phosphate (R00837, EC 3.2.1.93). Catalysed by trehalose-6-phosphate hydrolase: BCK_04990.
alpha,alpha-Trehalose => alpha,alpha'-Trehalose 6-phosphate. alpha,alpha-Trehalose + Protein N(pi)-phospho-L-histidine <=> alpha,alpha'-Trehalose 6-phosphate + Protein histidine (R02780, EC 2.7.1.201). Catalysed by sugar PTS system EIIA component: BCK_08760; trehalose PTS system EIIBC or EIIBCA component: BCK_04995.
Cellobiose => 6-Phospho-beta-D-glucosyl-(1,4)-D-glucose. Protein N(pi)-phospho-L-histidine + Cellobiose <=> Protein histidine + 6-Phospho-beta-D-glucosyl-(1,4)-D-glucose (R11172, EC 2.7.1.205). Catalysed by cellobiose PTS system EIIA component: BCK_04220, BCK_09335, BCK_09350; cellobiose PTS system EIIB component: BCK_04215, BCK_09325, BCK_09340, BCK_22660; cellobiose PTS system EIIC component: BCK_04210, BCK_09330, BCK_09345, BCK_22655.
6-Phospho-beta-D-glucosyl-(1,4)-D-glucose => D-Glucose 6-phosphate + D-Glucose. 6-Phospho-beta-D-glucosyl-(1,4)-D-glucose + H2O <=> D-Glucose + D-Glucose 6-phosphate (R00839, EC 3.2.1.86). Catalysed by 6-phospho-beta-glucosidase: BCK_09355; 6-phospho-beta-glucosidase: BCK_03450.
Starch <=> Dextrin + Maltose (R02112, EC 3.2.1.133). Catalysed by cyclomaltodextrinase / maltogenic alpha-amylase / neopullulanase: BCK_15145.
Maltose => D-Glucose. Maltose + H2O <=> 2 D-Glucose (R00028, EC 3.2.1.20). Catalysed by alpha-glucosidase: BCK_05985.
Maltose => Maltose 6'-phosphate. Protein N(pi)-phospho-L-histidine + Maltose <=> Protein histidine + Maltose 6'-phosphate (R04111, EC 2.7.1.208). Catalysed by sugar PTS system EIIA component: BCK_08760; maltose PTS system EIICB or EIICBA component: BCK_05980.
Maltose 6'-phosphate => Maltose. Maltose 6'-phosphate + H2O <=> Maltose + Orthophosphate (R10486, EC 3.1.3.90). Catalysed by maltose 6'-phosphate phosphatase: BCK_05975.
Dextrin => D-Glucose. Dextrin + H2O <=> D-Glucose + Dextrin (R01791, EC 3.2.1.10). Catalysed by oligo-1,6-glucosidase: BCK_15140.
Cyclomaltodextrin => Maltodextrin. Cyclomaltodextrin + H2O <=> Maltodextrin (R03122, EC 3.2.1.54). Catalysed by cyclomaltodextrinase / maltogenic alpha-amylase / neopullulanase: BCK_15145.
Maltodextrin => Maltose. Maltodextrin + H2O <=> Maltose (R11262, EC 3.2.1.133). Catalysed by cyclomaltodextrinase / maltogenic alpha-amylase / neopullulanase: BCK_15145.
Sucrose => D-Glucose + D-Fructose. Sucrose + H2O <=> D-Fructose + D-Glucose (R00801, EC 3.2.1.10, 3.2.1.20). Catalysed by oligo-1,6-glucosidase: BCK_15140; alpha-glucosidase: BCK_05985.
Sucrose => Sucrose 6-phosphate. Sucrose + Protein N(pi)-phospho-L-histidine <=> Sucrose 6-phosphate + Protein histidine (R00811, EC 2.7.1.211). Catalysed by sucrose PTS system EIIBCA or EIIBC component: BCK_04065.
Isomaltose => D-Glucose. Isomaltose + H2O <=> alpha-D-Glucose + D-Glucose (R01718, EC 3.2.1.10). Catalysed by oligo-1,6-glucosidase: BCK_15140.

The pathway described above: Starch and sucrose metabolism - Bacillus cereus FRI-35
KEGG pathway bcer00500
Class: Metabolism > Carbohydrate metabolism

Modules complete in this genome:
Glycogen biosynthesis, glucose-1P => glycogen/starch (M00854)
